Valine, leucine and isoleucine degradation in Mycoplasma ovis str. Michigan
Subsystem of KBase model GCF_000508245.1, a genome-scale metabolic model of Mycoplasma ovis str. Michigan. It holds 7 reactions.
The model file names no subsystems; reactions are grouped by the subsystem or pathway that their identifiers have in BiGG, VMH, KEGG or MetaCyc, so a group may be only a fragment of its pathway.

1. L-Valine:NAD+ oxidoreductase(deaminating), EC 1.4.1.-, 1.4.1.23, 1.4.1.9
   NADH + NH3 + H+ + 3-Methyl-2-oxobutanoate => H2O + NAD + L-Valine  (cytosol)

2. L-leucine:NAD+ oxidoreductase(deaminating), EC 1.4.1.9
   NADH + NH3 + H+ + 4MOP => H2O + NAD + L-Leucine  (cytosol)

3. (S)-3-Hydroxy-3-methylglutaryl-CoA hydro-lyase (trans-3-methylglutaconyl-CoA-forming), EC 4.2.1.18
   HMG-CoA => H2O + 3-Methylglutaconyl-CoA  (cytosol)

4. 3-Methylcrotonoyl-CoA:carbon-dioxide ligase (ADP-forming), EC 6.4.1.4
   ADP + Phosphate + H+ + 3-Methylglutaconyl-CoA => ATP + H2CO3 + Dimethylacryloyl-CoA  (cytosol)

5. acetyl-CoA:propanoyl-CoA 2-C-acetyltransferase, EC 2.3.1.16, 2.3.1.9
   Acetyl-CoA + Propionyl-CoA => CoA + 2-Methylacetoacetyl-CoA  (cytosol)

6. (2S,3S)-3-hydroxy-2-methylbutanoyl-CoA:NAD+ oxidoreductase, EC 1.1.1.178, 1.1.1.35
   NADH + H+ + 2-Methylacetoacetyl-CoA => NAD + 2-methyl-3-hydroxy-butyryl-CoA  (cytosol)

7. (2S,3S)-3-Hydroxy-2-methylbutanoyl-CoA hydro-liase, EC 4.2.1.17
   2-methyl-3-hydroxy-butyryl-CoA => H2O + Tiglyl-CoA  (cytosol)